AGORA 1.03 Blautia obeum ATCC 29174: Cell wall biosynthesis
Organism: Blautia obeum ATCC 29174
55 reactions and 25 genes.

1. R07384
   CMP + 2 proton + Plasmenylethanolamine <-> 1-Alkenyl-2-acylglycerol + CDP-ethanolamine(1-)  (cytosol)
   Genes: g.1354.peg.2121

2. CDP-glycerol polyglycerophosphate glycerophosphotransferase
   N-Acetyl-beta-D-mannosaminyl-1,4-N-acetyl-D- glucosaminyldiphosphoundecaprenol + 45 CDPglycerol <-> 45 CMP + 45 proton + Prenol-45n teichoic acid  (cytosol)
   Genes: unknown gene and g.1354.peg.2825

3. D-alanine-polyphosphoribitol ligase
   45 D-alanine + 45 ATP + Prenol-45n teichoic acid -> 45 AMP + 45 Water + 45 Diphosphate + Prenol-45n teichoic acid-alanine substituted  (cytosol)
   Genes: unknown gene

4. Teichoic acid D-alanine substituted export
   Peptidoglycan polymer (n-1 subunits) + Prenol-45n teichoic acid-alanine substituted <-> glycerol teichoic acid (n=45), linked, D-ala substituted + Undecaprenyl phosphate  (cytosol)
   Genes: g.1354.peg.3515 and (g.1354.peg.3471 or g.1354.peg.753)

5. UDP-N-acetylglucosamine:undecaprenylphosphate N-acetylglucosamine -1-phosphate transferase
   UDP-N-acetyl-alpha-D-glucosamine(2-) + Undecaprenyl phosphate -> UMP + Undecaprenyl diphospho N-acetyl-glucosamine  (cytosol)
   Genes: unknown gene

6. Minor teichoic acid synthesis (n=30)
   Water + 30 UDP-N-acetyl-D-galactosamine(2-) + 30 UDPglucose <-> minor teichoic acid (acetylgalactosamine glucose phosphate, n=30) + 30 UDP + 30 UMP  (cytosol)
   Genes: unknown gene

7. teichuronic acid n=45 unlinked GalNAc-GlcA repeated
   45 UDP-N-acetyl-D-galactosamine(2-) + 45 UDP-D-glucuronate <-> 45 proton + teichuronic acid (GlcA + GalNac, 45 repeating unit) + 45 UDP + 45 UMP  (cytosol)
   Genes: unknown genes and g.1354.peg.2428 and unknown gene

8. phospho-N-acetylmuramoyl-pentapeptide-transferase (gamma-glutamate), EC 2.7.8.13
   UDP-N-acetylmuramoyl-L-alanyl-gamma-D-glutamyl-L-lysyl-D-alanyl-D-alanine + Undecaprenyl phosphate -> Undecaprenyl-diphospho-N-acetylmuramoyl-L-alanyl-gamma-D-glutamyl-L-lysyl-D-alanyl-D-alanine + UMP  (cytosol)
   Genes: g.1354.peg.2121

9. UDP-N-acetylglucosamine-N-acetylmuramyl-(pentapeptide)pyrophosphoryl-undecaprenol N-acetylglucosamine transferase, EC 2.4.1.227
   Undecaprenyl-diphospho-N-acetylmuramoyl-L-alanyl-gamma-D-glutamyl-L-lysyl-D-alanyl-D-alanine + UDP-N-acetyl-alpha-D-glucosamine(2-) -> proton + Undecaprenyl-diphospho-N-acetylmuramoyl-(N-acetylglucosamine)-L-alanyl-gamma-D-glutamyl-L-lysyl-D-alanyl-D-alanine + UDP  (cytosol)
   Genes: g.1354.peg.1443

10. glutamine synthetase (uaaGgla), EC 6.3.1.2, 6.3.5.-
   ATP + Ammonium + Undecaprenyl-diphospho-N-acetylmuramoyl-(N-acetylglucosamine)-L-alanyl-gamma-D-glutamyl-L-lysyl-D-alanyl-D-alanine -> ADP + proton + hydrogenphosphate + Undecaprenyl-diphospho-N-acetylmuramoyl-(N-acetylglucosamine)-L-alanyl-D-isoglutaminyl-L-lysyl-D-alanyl-D-alanine  (cytosol)
   Genes: g.1354.peg.1440

11. phospho-N-acetylmuramoyl-pentapeptide-transferase (meso-2,6-diaminopimelate), EC 2.7.8.13
   Undecaprenyl phosphate + UDP-N-acetylmuramoyl-L-alanyl-D-glutamyl-meso-2,6-diaminopimeloyl-D-alanyl-D-alanine -> Undecaprenyl-diphospho-N-acetylmuramoyl-L-alanyl-D-glutamyl-meso-2,6-diaminopimeloyl-D-alanyl-D-alanine + UMP  (cytosol)
   Genes: g.1354.peg.2121

12. UDP-N-acetylglucosamine-N-acetylmuramyl-(pentapeptide)pyrophosphoryl-undecaprenol N-acetylglucosamine transferase, EC 2.4.1.227
   UDP-N-acetyl-alpha-D-glucosamine(2-) + Undecaprenyl-diphospho-N-acetylmuramoyl-L-alanyl-D-glutamyl-meso-2,6-diaminopimeloyl-D-alanyl-D-alanine -> proton + Undecaprenyl-diphospho-N-acetylmuramoyl-(N-acetylglucosamine)-L-ala-D-glu-meso-2,6-diaminopimeloyl-D-ala-D-ala + UDP  (cytosol)
   Genes: g.1354.peg.1443

13. glutamine synthetase (uaagmda), EC 6.3.1.2
   ATP + Ammonium + Undecaprenyl-diphospho-N-acetylmuramoyl-(N-acetylglucosamine)-L-ala-D-glu-meso-2,6-diaminopimeloyl-D-ala-D-ala -> ADP + proton + hydrogenphosphate + Undecaprenyl-diphospho-N-acetylmuramoyl-(N-acetylglucosamine)-L-alanyl-D-glutaminyl-meso-2,6-diaminopimeloyl-D-alanyl-D-alanine  (cytosol)
   Genes: g.1354.peg.1440

14. Peptidoglycan subunit synthesis
   Peptidoglycan polymer (n-1 subunits) + proton + Undecaprenyl-diphospho-N-acetylmuramoyl-(N-acetylglucosamine)-L-ala-D-glu-meso-2,6-diaminopimeloyl-D-ala-D-ala -> Peptidoglycan polymer (n subunits) + carbon dioxide + Undecaprenyl diphosphate  (cytosol)
   Genes: g.1354.peg.1237

15. undecaprenyl-diphosphatase
   Water + Undecaprenyl diphosphate -> proton + hydrogenphosphate + Undecaprenyl phosphate  (cytosol)
   Genes: g.1354.peg.3100 or g.1354.peg.2755

16. Teichoic acid glucose substituted export
   Peptidoglycan polymer (n-1 subunits) + Prenol-45n teichoic acid-glucose substituted <-> glycerol teichoic acid (n=45), linked, glucose substituted + Undecaprenyl phosphate  (cytosol)
   Genes: g.1354.peg.3515 and (g.1354.peg.753 or g.1354.peg.3471)

17. Teichoic acid unsubstituted export
   Peptidoglycan polymer (n-1 subunits) + Prenol-45n teichoic acid <-> glycerol teichoic acid (n=45), linked, unsubstituted + Undecaprenyl phosphate  (cytosol)
   Genes: g.1354.peg.3515 and (g.1354.peg.753 or g.1354.peg.3471)

18. Polyglycerol-phosphate alpha-glucosyltransferase
   Prenol-45n teichoic acid + 45 UDPglucose <-> 45 proton + Prenol-45n teichoic acid-glucose substituted + 45 UDP  (cytosol)
   Genes: unknown gene

19. Ethanolamine ammonia-lyase, EC 4.3.1.7
   Ethanolamine -> acetaldehyde + Ammonium  (cytosol)
   Genes: g.1354.peg.2008

20. Ethanolamine phosphorylase
   Ethanolamine + hydrogenphosphate -> (2-Aminoethyl)phosphonate + Hydrogen peroxide  (cytosol)
   Genes: g.1354.peg.1693

21. glucosamine-1-phosphate N-acetyltransferase, EC 2.3.1.157, 2.3.1.4
   Acetyl-CoA + D-Glucosamine 1-phosphate -> N-Acetyl-D-glucosamine 1-phosphate + Coenzyme A + proton  (cytosol)
   Genes: g.1354.peg.2384 and unknown gene

22. glutamine synthetase (uaaAgld), EC 6.3.1.2
   ATP + Ammonium + Undecaprenyl-diphospho-N-acetylmuramoyl-(N-acetylglucosamine)-L-alanyl-D-glutamyl-L-lysyl-D-alanyl-D-alanine -> ADP + proton + hydrogenphosphate + Undecaprenyl-diphospho-N-acetylmuramoyl-(N-acetylglucosamine)-L-alanyl-D-glutaminyl-L-lysyl-D-alanyl-D-alanine  (cytosol)
   Genes: g.1354.peg.1440

23. Hexadecanoyl(palmitoyl)-glycerol-3-phosphate O-acyltransferase
   Glycerol 3-phosphate + fa6coa,Iso-C16:0 CoA Isohexadecanoyl-CoA <-> 1-hexadecanoyl-sn-glycerol 3-phosphate + Coenzyme A  (cytosol)
   Genes: g.1354.peg.965 and g.1354.peg.46

24. isoheptadecanoyl-UDP-glucosyltransferase (monoglucosyl)
   1,2-Diisoheptadecanoyl-sn-glycerol + UDPglucose <-> proton + Monoglucosyl-1,2 diisoheptadecanoylglycerol + UDP  (cytosol)
   Genes: unknown gene

25. isoheptadecanoyl-UDP-glucosyltransferase (diglucosyl)
   Monoglucosyl-1,2 diisoheptadecanoylglycerol + UDPglucose <-> Diglucosyl-1,2 diisoheptadecanoylglycerol + proton + UDP  (cytosol)
   Genes: unknown gene

26. isoheptadecanoyl-lipoteichoic acid synthesis (n=24), linked, unsubstituted
   24 CDPglycerol + Diglucosyl-1,2 diisoheptadecanoylglycerol <-> 24 CMP + 24 proton + Isoheptadecanoyllipoteichoic acid (n=24), linked, unsubstituted  (cytosol)
   Genes: g.1354.peg.2825

27. Isoheptadecanoyl-lipoteichoic acid synthesis n=24 linked glucose substituted
   Isoheptadecanoyllipoteichoic acid (n=24), linked, unsubstituted + 24 UDPglucose <-> 24 proton + Isoheptadecanoyllipoteichoic acid (n=24), linked, glucose substituted + 24 UDP  (cytosol)
   Genes: unknown gene

28. Isoheptadecanoyl-lipoteichoic acid synthesis n=24 unlinked D-alanine substituted
   24 D-alanine + 24 ATP + Isoheptadecanoyllipoteichoic acid (n=24), linked, unsubstituted -> 24 AMP + 24 Water + Isoheptadecanoyllipoteichoic acid (n=24), linked, D-alanine substituted + 24 Diphosphate  (cytosol)
   Genes: unknown gene

29. isoheptadecanoyl-lipoteichoic acid synthesis (n=24), linked, N-acetylglucosamine substituted
   Isoheptadecanoyllipoteichoic acid (n=24), linked, unsubstituted + 24 UDP-N-acetyl-alpha-D-glucosamine(2-) <-> 24 proton + Isoheptadecanoyllipoteichoic acid (n=24), linked, N-acetyl-D-glucosamine + 24 UDP  (cytosol)
   Genes: unknown gene

30. phosphoglucosamine mutase, EC 5.4.2.10
   D-Glucosamine 1-phosphate <-> D-Glucosamine 6-phosphate  (cytosol)
   Genes: g.1354.peg.2371 or g.1354.peg.2543

31. Stearoyl-glycerol-3-phosphate O-acyltransferase
   Glycerol 3-phosphate + Stearoyl-CoA (n-C18:0CoA) -> 1-octadecanoyl-sn-glycerol 3-phosphate + Coenzyme A  (cytosol)
   Genes: g.1354.peg.46 and g.1354.peg.965

32. Stearoyl-UDP-glucosyltransferase monoglucosyl
   1,2-Diacyl-sn-glycerol (dioctadecanoyl, n-C18:0) + UDPglucose -> proton + Monoglucosyl-1,2 distearoylglycerol + UDP  (cytosol)
   Genes: unknown gene

33. Stearoyl-UDP-glucosyltransferase diglucosyl
   Monoglucosyl-1,2 distearoylglycerol + UDPglucose -> Diglucosyl-1,2 distearoylglycerol + proton + UDP  (cytosol)
   Genes: unknown gene

34. stearoyl-lipoteichoic acid synthesis (n=24), linked, unsubstituted
   24 CDPglycerol + Diglucosyl-1,2 distearoylglycerol <-> 24 CMP + 24 proton + Stearoyllipoteichoic acid (n=24), linked, unsubstituted  (cytosol)
   Genes: g.1354.peg.2825

35. Stearoyl-lipoteichoic acsd synthesis n=24 linked glucose substituted
   Stearoyllipoteichoic acid (n=24), linked, unsubstituted + 24 UDPglucose <-> 24 proton + Stearoyllipoteichoic acid (n=24), linked, glucose substituted + 24 UDP  (cytosol)
   Genes: unknown gene

36. Stearoyl-lipoteichoic acid synthesis n=24 unlinked D-alanine substituted
   24 D-alanine + 24 ATP + Stearoyllipoteichoic acid (n=24), linked, unsubstituted -> 24 AMP + 24 Water + 24 Diphosphate + Stearoyllipoteichoic acid (n=24), linked, D-alanine substituted  (cytosol)
   Genes: unknown gene

37. stearoyl-lipoteichoic acid synthesis (n=24), linked, N-acetylglucosamine substituted
   Stearoyllipoteichoic acid (n=24), linked, unsubstituted + 24 UDP-N-acetyl-alpha-D-glucosamine(2-) <-> 24 proton + Stearoyllipoteichoic acid (n=24), linked, N-acetyl-D-glucosamine + 24 UDP  (cytosol)
   Genes: unknown gene

38. Tetradecanoyl-CoA(myristoyl)-glycerol-3-phosphate O-acyltransferase
   Glycerol 3-phosphate + Tetradecanoyl-CoA (n-C14:0CoA) <-> 1-tetradecanoyl-sn-glycerol 3-phosphate + Coenzyme A  (cytosol)
   Genes: g.1354.peg.965 and g.1354.peg.46

39. DTDP-4-Dehydrorhamnose 3, 5-Epimerase, EC 5.1.3.13
   dTDP-4-dehydro-6-deoxy-alpha-D-glucose(2-) -> dTDP-4-dehydro-6-deoxy-L-mannose(2-)  (cytosol)
   Genes: g.1354.peg.3110

40. myristoyl-lipoteichoic acid synthesis (n=24), linked, unsubstituted
   24 CDPglycerol + Diglucosyl-1,2 dimyristoylglycerol <-> 24 CMP + 24 proton + Myristoyllipoteichoic acid (n=24), linked, unsubstituted  (cytosol)
   Genes: g.1354.peg.2825

41. palmitoyl-lipoteichoic acid synthesis (n=24), linked, unsubstituted
   24 CDPglycerol + Diglucosyl-1,2 dipalmitoylglycerol <-> 24 CMP + 24 proton + Palmitoyllipoteichoic acid (n=24), linked, unsubstituted  (cytosol)
   Genes: g.1354.peg.2825

42. anteisopentadecanoyl-lipoteichoic acid synthesis (n=24), linked, unsubstituted
   24 CDPglycerol + Diglucosyl-1,2 dianteisopentadecanoylglycerol <-> Anteisopentadecanoyllipoteichoic acid (n=24), linked, unsubstituted + 24 CMP + 24 proton  (cytosol)
   Genes: g.1354.peg.2825

43. anteisoheptadecanoyl-lipoteichoic acid synthesis (n=24), linked, unsubstituted
   24 CDPglycerol + Diglucosyl-1,2 dianteisoheptadecanoylglycerol <-> Anteisoheptadecanoyllipoteichoic acid (n=24), linked, unsubstituted + 24 CMP + 24 proton  (cytosol)
   Genes: g.1354.peg.2825

44. Anteisoheptadecanoyl-lipoteichoic acid synthesis n=24 linked glucose substituted
   Anteisoheptadecanoyllipoteichoic acid (n=24), linked, unsubstituted + 24 UDPglucose <-> Anteisoheptadecanoyllipoteichoic acid (n=24), linked, glucose substituted + 24 proton + 24 UDP  (cytosol)
   Genes: unknown gene

45. Anteisoheptadecanoyl-lipoteichoic acid synthesis n=24 unlinked D-alanine substituted
   Anteisoheptadecanoyllipoteichoic acid (n=24), linked, unsubstituted + 24 D-alanine + 24 ATP -> Anteisoheptadecanoyllipoteichoic acid (n=24), linked, D-alanine substituted + 24 AMP + 24 Water + 24 Diphosphate  (cytosol)
   Genes: unknown gene

46. anteisoheptadecanoyl-lipoteichoic acid synthesis (n=24), linked, N-acetylglucosamine substituted
   Anteisoheptadecanoyllipoteichoic acid (n=24), linked, unsubstituted + 24 UDP-N-acetyl-alpha-D-glucosamine(2-) <-> Anteisoheptadecanoyllipoteichoic acid (n=24), linked, N-acetyl-D-glucosamine + 24 proton + 24 UDP  (cytosol)
   Genes: unknown gene

47. isotetradecanoyl-lipoteichoic acid synthesis (n=24), linked, unsubstituted
   24 CDPglycerol + Diglucosyl-1,2 diisotetradecanoylglycerol <-> 24 CMP + 24 proton + Isotetradecanoyllipoteichoic acid (n=24), linked, unsubstituted  (cytosol)
   Genes: g.1354.peg.2825

48. isopentadecanoyl-lipoteichoic acid synthesis (n=24), linked, unsubstituted
   24 CDPglycerol + Diglucosyl-1,2 diisopentadecanoylglycerol <-> 24 CMP + 24 proton + Isopentadecanoyllipoteichoic acid (n=24), linked, unsubstituted  (cytosol)
   Genes: g.1354.peg.2825

49. isohexadecanoyl-lipoteichoic acid synthesis (n=24), linked, unsubstituted
   24 CDPglycerol + Diglucosyl-1,2 diisohexadecanoylglycerol <-> 24 CMP + 24 proton + Isohexadecanoyllipoteichoic acid (n=24), linked, unsubstituted  (cytosol)
   Genes: g.1354.peg.2825

50. UDP-N-acetylenolpyruvoylglucosamine reductase, EC 1.3.1.98
   proton + Nicotinamide adenine dinucleotide phosphate - reduced + UDP-N-acetyl-3-O-(1-carboxyvinyl)-D-glucosamine -> Nicotinamide adenine dinucleotide phosphate + UDP-N-acetylmuramate  (cytosol)
   Genes: g.1354.peg.122

51. UDP-N-acetylmuramoyl-L-alanine synthetase, EC 6.3.2.8
   L-alanine + ATP + UDP-N-acetylmuramate -> ADP + proton + hydrogenphosphate + UDP-N-acetylmuramoyl-L-alanine  (cytosol)
   Genes: g.1354.peg.2336

52. UDP-N-acetylmuramoyl-L-alanyl-D-glutamate synthetase, EC 6.3.2.9
   ATP + D-Glutamate + UDP-N-acetylmuramoyl-L-alanine -> ADP + proton + hydrogenphosphate + UDP-N-acetylmuramoyl-L-alanyl-D-glutamate  (cytosol)
   Genes: g.1354.peg.2976

53. UDP-N-acetylmuramoyl-L-alanyl-D-glutamyl-meso-2,6-diaminopimelate synthetase, EC 6.3.2.13
   meso-2,6-Diaminoheptanedioate + ATP + UDP-N-acetylmuramoyl-L-alanyl-D-glutamate -> ADP + proton + hydrogenphosphate + UDP-N-acetylmuramoyl-L-alanyl-D-gamma-glutamyl-meso-2,6-diaminopimelate  (cytosol)
   Genes: g.1354.peg.2212

54. UDP-N-acetylmuramoyl-L-alanyl-D-glutamyl-meso-2,6-diaminopimeloyl-D-alanyl-D-alanine synthetase, EC 6.3.2.10
   D-Alanyl-D-alanine + ATP + UDP-N-acetylmuramoyl-L-alanyl-D-gamma-glutamyl-meso-2,6-diaminopimelate -> ADP + proton + hydrogenphosphate + UDP-N-acetylmuramoyl-L-alanyl-D-glutamyl-meso-2,6-diaminopimeloyl-D-alanyl-D-alanine  (cytosol)
   Genes: g.1354.peg.2453

55. Undecaprenyl diphosphate synthase, EC 2.5.1, 2.5.1.31, 2.5.1.
   Farnesyl diphosphate + 8 Isopentenyl diphosphate -> 8 Diphosphate + Undecaprenyl diphosphate  (cytosol)
   Genes: g.1354.peg.2490

Genes: g.1354.peg.2121, g.1354.peg.2825, g.1354.peg.2008, g.1354.peg.1693, g.1354.peg.2384, g.1354.peg.1440, g.1354.peg.965, g.1354.peg.46, g.1354.peg.1237, g.1354.peg.2371, g.1354.peg.2543, g.1354.peg.3110, g.1354.peg.3515, g.1354.peg.3471, g.1354.peg.753, g.1354.peg.2428, g.1354.peg.2212, g.1354.peg.1443, g.1354.peg.2976, g.1354.peg.2336, g.1354.peg.122, g.1354.peg.3100, g.1354.peg.2755, g.1354.peg.2490, g.1354.peg.2453